FSW8-bin-2 (celawson87/reverseEcology): Carotenoid biosynthesis
Organism: an organism or community that the file does not name
5 reactions and 2 genes.
The model file names no subsystems; reactions are grouped by the subsystem or pathway that their identifiers have in BiGG, VMH, KEGG or MetaCyc, so a group may be only a fragment of its pathway.

1. Geranylgeranyl diphosphate geranylgeranyl diphosphate geranylgeranyltransferase, EC 2.5.1.32, 2.5.1.99
   2 Geranylgeranyl diphosphate => PPi + H+ + Prephytoene diphosphate  (cytosol)
   Genes: FSW8-bin-2_CDS_1625

2. prephytoene diphosphate geranylgeranyl diphosphate geranylgeranyltransferase, EC 2.5.1.32
   Prephytoene diphosphate => PPi + H+ + 15-cis-Phytoene  (cytosol)
   Genes: FSW8-bin-2_CDS_1625

3. prephytoene diphosphate geranylgeranyl diphosphate geranylgeranyltransferase, EC 2.5.1.32
   Prephytoene diphosphate => PPi + H+ + Phytoene  (cytosol)
   Genes: FSW8-bin-2_CDS_1625

4. violaxanthin-neoxanthin isomerase (epoxide-opening), EC 5.3.99.9
   Violaxanthin <=> Neoxanthin  (cytosol)
   Genes: FSW8-bin-2_CDS_2638

5. violaxanthin neoxanthin isomerase epoxide opening, EC 5.3.99.9
   9'-cis-Neoxanthin <=> 9-cis-Violaxanthin  (cytosol)
   Genes: FSW8-bin-2_CDS_2638

Genes: FSW8-bin-2_CDS_1625, FSW8-bin-2_CDS_2638